MetaCyc:pyrimidine deoxyribonucleotides de novo biosynthesis II in an organism or community that the file does not name
Subsystem of Model Exported from COBRA Toolbox (emilpaulitz/PCM), a genome-scale metabolic model of an organism or community that the file does not name. It holds 5 reactions and 1 gene.

1. ATP:dTDP phosphotransferase (R02093)
   Adenosine 5-triphosphate + H+, proton + dTDP → Adenosine 5-diphosphate + dTTP  (chloroplast)
   Genes: ATAre_2_5G61400

2. ATP:dTDP phosphotransferase (reversible) (R02093_REV)
   Adenosine 5-diphosphate + dTTP → Adenosine 5-triphosphate + H+, proton + dTDP  (chloroplast)
   Genes: ATAre_2_5G61400

3. dUTP nucleotidohydrolase (R02100)
   H2O, water + H+, proton + dUTP → Diphosphate, Pyrophosphate + dUMP  (chloroplast)
   Note: Evidence and GPR from Uniprot or BRENDA

4. UTP:formate 2'-oxidoreductase (R11635)
   Formate + Uridine triphosphate + H+, proton → H2O, water + dUTP + CO2, carbon dioxide  (chloroplast)
   Note: Evidence and GPR from Uniprot or BRENDA

5. dCTP aminohydrolase (R02325)
   H2O, water + dCTP → 3 H+, proton + dUTP + Ammonia  (chloroplast)
   Note: Evidence and GPR from Uniprot or BRENDA